filtered-Reactions.tbl (DriesClose/Validation-PaRMMoSaHN): dTDP-L-rhamnose biosynthesis
Organism: an organism or community that the file does not name
5 reactions and 3 genes.

1. dTTP:alpha-D-glucose-1-phosphate thymidylyltransferase, EC 2.7.7.24
   Glucose-1-phosphate + TTP <=> PPi + dTDPglucose  (cytosol)
   Genes: EABAIN_01160
   KEGG R02328; MetaNetX MNXR99846

2. dTDPglucose 4,6-hydro-lyase, EC 4.2.1.46
   dTDPglucose => H2O + dTDP-4-oxo-6-deoxy-D-glucose  (cytosol)
   Genes: EABAIN_01180
   KEGG R06513; MetaNetX MNXR104761

3. dTDP-4-dehydro-6-deoxy-D-glucose 3,5-epimerase, EC 5.1.3.13
   dTDP-4-oxo-6-deoxy-D-glucose <=> dTDP-4-oxo-L-rhamnose  (cytosol)
   KEGG R06514; MetaNetX MNXR104759

4. dTDP-6-deoxy-L-mannose:NADP+ 4-oxidoreductase, EC 1.1.1.133
   NADP + dTDP-rhamnose <=> H+ + NADPH + dTDP-4-oxo-L-rhamnose  (cytosol)
   Genes: EABAIN_01195
   KEGG R02777; MetaNetX MNXR104760

5. dTDP-6-deoxy-L-mannose:NADP+ 4-oxidoreductase, EC 1.1.1.133
   NADP + GDP-L-rhamnose <=> H+ + NADPH + GDP-4-oxo-L-rhamnose  (cytosol)
   Genes: EABAIN_01195